N-glycan degradation in Klebsiella pneumoniae VAKPC278
Subsystem of AGORA2 Klebsiella pneumoniae VAKPC278, a genome-scale metabolic model of Klebsiella pneumoniae VAKPC278, version 2.01. It holds 10 reactions and 15 genes.
Reactions are grouped by the subsystem they have in other AGORA2 strains.

1. alpha-L-fucoside fucohydrolase (AFFH)
   alpha-L-Fucoside + H2O ⇌ L-fucose + alcohol  (cytoplasm)
   Genes: WP_002888696.1

2. CMP-N-acetylneuraminate:alpha-N-acetylneuraminyl-2,3-beta-D-galactoside alpha-2,8-N-acetylneuraminyltransferase (ANANBGANANT)
   CMP-N-acetyl-beta-neuraminate(2-) + alpha-N-acetylneuraminosyl-(2->3)-beta-D-galactosyl-(1->4)-beta-D-glucosylceramide(1-) ⇌ CMP + GD3 + H+  (cytoplasm)
   Genes: Y976_RS03625 or WP_004144656.1

3. CMP-N-acetylneuraminate:alpha-N-acetylneuraminyl-2,3-beta-D-galactoside alpha-2,8-N-acetylneuraminyltransferase (ANANGAANT)
   alpha-N-Acetylneuraminyl-2,3-beta-D-galactosyl-R + CMP-N-acetyl-beta-neuraminate(2-) ⇌ alpha-N-Acetylneuraminyl-2,8-alpha-N-acetylneuraminyl-2,3-beta-D- galactosyl-R + CMP + H+  (cytoplasm)
   Genes: WP_004144656.1 or Y976_RS03625

4. Acylneuraminyl hydrolase (ANH)
   N-acetylneuraminate + GT1b ⇌ GQ1 + H2O  (cytoplasm)
   Genes: WP_004151964.1 or WP_002912825.1 or Y976_RS13580 or Y976_RS19675 or Y976_RS14355

5. Acylneuraminyl hydrolase (ANMNLH)
   N-acetylneuraminate + D-galactosyl-N-acylsphingosine + H+ ⇌ N-Acetylneuraminyl-Galactosylceramide + H2O  (cytoplasm)
   Genes: Y976_RS13580 or WP_002912825.1 or WP_004151964.1 or Y976_RS14355 or Y976_RS19675

6. beta-D-mannoside mannohydrolase (BDMMH)
   beta-D-Mannoside + H2O ⇌ D-Mannose + ROH  (cytoplasm)
   Genes: Y976_RS0125370

7. D-Glucoside glucohydrolase (DGGH), EC 3.2.1.20, 3.2.1.22
   D-Glucoside + H2O ⇌ D-glucose + ROH  (cytoplasm)
   Genes: Y976_RS0125370

8. beta-L-galactose-1-phosphate phosphohydrolase (BGALPPH)
   D-galactopyranose 1-phosphate + H2O ⇌ L-Galactose + phosphate  (cytoplasm)
   Genes: WP_002911505.1

9. D-Galactosyl-N-acetyl-D-galactosaminyl-(N-acetylneuraminyl)-D- galactosyl-D-glucosylceramide galactohydrolase (GAGDGGCGH)
   ganglioside GM1 + H2O ⇌ N-Acetyl-D-galactosaminyl-1,4-beta-N-acetylneuraminyl-2,3-alpha-D- galactosyl-1,4-beta-D-glucosylceramide + D-Galactose  (cytoplasm)
   Genes: Y976_RS21135 or Y976_RS03340 or WP_002892001.1

10. UDP-alpha-D-galactose:D-galactosyl-(1->4)-beta-D-glucosyl-R 3-beta-galactosyltransferase (GALGGT)
   D-Galactosyl-1,4-beta-D-glucosyl-R + UDP-D-galactose(2-) ⇌ D-Galactosyl-1,3-beta-D-galactosyl-1,4-beta-D-glucosyl-R + H+ + UDP  (cytoplasm)
   Genes: Y976_RS04480 or WP_002889374.1

Genes: WP_002888696.1, Y976_RS03625, WP_004144656.1, WP_004151964.1, WP_002912825.1, Y976_RS13580, Y976_RS19675, Y976_RS14355, Y976_RS0125370, WP_002911505.1, Y976_RS21135, Y976_RS03340, WP_002892001.1, Y976_RS04480, WP_002889374.1